# Galactose metabolism - Ketogulonicigenium vulgare WSH-001
KEGG pathway kvl00052
Organism: Ketogulonicigenium vulgare WSH-001 (Prokaryotes > Bacteria > Alphaproteobacteria > Ketogulonicigenium)
Derived from the reference map by orthology, which does not show that the pathway is active here.
Class: Metabolism > Carbohydrate metabolism

[Reactions]
  UDP-alpha-D-galactose <=> UDP-alpha-D-galactofuranose (R00505, EC 5.4.99.9). Catalysed by UDP-galactopyranose mutase: glf (KVU_1540).
  2-Dehydro-3-deoxy-D-galactonate => 2-Dehydro-3-deoxy-6-phospho-D-galactonate. ATP + 2-Dehydro-3-deoxy-D-galactonate <=> ADP + 2-Dehydro-3-deoxy-6-phospho-D-galactonate (R03387, EC 2.7.1.58). Catalysed by 2-dehydro-3-deoxygalactonokinase: dgoK (KVU_0409).
  alpha-D-Glucose <=> alpha-D-Glucose 6-phosphate. ATP + alpha-D-Glucose <=> ADP + alpha-D-Glucose 6-phosphate (R01786, EC 2.7.1.2). Catalysed by glucokinase: glk (KVU_1187).
  Sucrose => D-Glucose + D-Fructose. Sucrose + H2O <=> D-Fructose + D-Glucose (R00801, EC 3.2.1.20). Catalysed by alpha-glucosidase: aglA (KVU_1328).
  D-Glucose 1-phosphate <=> UDP-glucose. UTP + D-Glucose 1-phosphate <=> Diphosphate + UDP-glucose (R00289, EC 2.7.7.9). Catalysed by UTP--glucose-1-phosphate uridylyltransferase: gtaB (KVU_2198).
  D-Glucose 1-phosphate <=> alpha-D-Glucose 6-phosphate (R00959, EC 5.4.2.2). Catalysed by phosphoglucomutase: pgm (KVU_1227).
